Lactobacillus salivarius strain JCM 1047 (Tjmoutinho/Lactobacillus): Alanine, aspartate and glutamate metabolism
Organism: Ligilactobacillus salivarius
12 reactions and 14 genes.
The model file names no subsystems; reactions are grouped by the subsystem or pathway that their identifiers have in BiGG, VMH, KEGG or MetaCyc, so a group may be only a fragment of its pathway.

1. Succinate-semialdehyde:NADP+ oxidoreductase (rxn00509_c), EC 1.2.1.16, 1.2.1.79
   H2O + NADP + 4-Oxobutanoate → NADPH + Succinate + 2 H+  (cytosol)
   Genes: 1624__SBML_DOT2SBML_DOT__peg_._1134

2. N-Acetyl-L-aspartate amidohydrolase (rxn00345_c), EC 3.5.1.15
   H2O + N-Acetyl-L-aspartate ⇌ Acetate + L-Aspartate  (cytosol)
   Genes: 1624__SBML_DOT2SBML_DOT__peg_._1337

3. L-Aspartate:ammonia ligase (AMP-forming) (rxn00340_c), EC 6.3.1.1, 6.3.5.4
   ATP + NH3 + L-Aspartate → PPi + AMP + 2 H+ + L-Asparagine  (cytosol)
   Genes: 1624__SBML_DOT2SBML_DOT__peg_._835

4. L-Asparagine amidohydrolase (rxn00342_c), EC 3.5.1.1, 3.5.1.38
   H2O + L-Asparagine → NH3 + L-Aspartate  (cytosol)
   Genes: 1624__SBML_DOT2SBML_DOT__peg_._1018 or 1624__SBML_DOT2SBML_DOT__peg_._1155

5. L-Aspartate:2-oxoglutarate aminotransferase (rxn00260_c), EC 2.6.1.1
   2-Oxoglutarate + L-Aspartate ⇌ L-Glutamate + Oxaloacetate  (cytosol)
   Genes: 1624__SBML_DOT2SBML_DOT__peg_._1326 or 1624__SBML_DOT2SBML_DOT__peg_._2209 or 1624__SBML_DOT2SBML_DOT__peg_._476

6. L-Glutamate:ammonia ligase (ADP-forming) (rxn00187_c), EC 6.3.1.2
   ATP + NH3 + L-Glutamate → ADP + Phosphate + L-Glutamine + H+  (cytosol)
   Genes: 1624__SBML_DOT2SBML_DOT__peg_._324

7. L-Glutamate:NADP+ oxidoreductase (deaminating) (rxn00184_c), EC 1.4.1.3, 1.4.1.4
   H2O + NADP + L-Glutamate ⇌ NADPH + NH3 + 2-Oxoglutarate + H+  (cytosol)
   Genes: 1624__SBML_DOT2SBML_DOT__peg_._1133

8. L-Citrulline:L-aspartate ligase (AMP-forming) (rxn01434_c), EC 6.3.4.5
   ATP + L-Aspartate + Citrulline ⇌ PPi + AMP + 2 H+ + L-Argininosuccinate  (cytosol)
   Genes: 1624__SBML_DOT2SBML_DOT__peg_._2214

9. 2-(Nomega-L-arginino)succinate arginine-lyase (fumarate-forming) (rxn00802_c), EC 4.3.2.1
   L-Argininosuccinate ⇌ L-Arginine + Fumarate  (cytosol)
   Genes: 1624__SBML_DOT2SBML_DOT__peg_._2213

10. Succinate-semialdehyde:NAD+ oxidoreductase (rxn00508_c), EC 1.2.1.16, 1.2.1.24
   H2O + NAD + 4-Oxobutanoate → NADH + Succinate + 2 H+  (cytosol)
   Genes: 1624__SBML_DOT2SBML_DOT__peg_._1134

11. Carbon-dioxide:ammonia ligase (ADP-forming,carbamate-phosphorylating) (rxn00113_c), EC 6.3.4.16, 6.3.4.16-
   H2O + 2 ATP + CO2 + NH3 ⇌ 2 ADP + Phosphate + 3 H+ + Carbamoylphosphate  (cytosol)
   Genes: 1624__SBML_DOT2SBML_DOT__peg_._51

12. L-Alanine:NAD+ oxidoreductase (deaminating) (rxn00278_c), EC 1.4.1.1
   H2O + NAD + L-Alanine ⇌ NADH + NH3 + Pyruvate + H+  (cytosol)
   Genes: 1624__SBML_DOT2SBML_DOT__peg_._1895